Gut microbiome atlas model msp_1458: Drug metabolism - other enzymes
Organism: [Christensenellaceae] bacterium Phil10 (metagenomic species pangenome msp_1458)
8 reactions.
The model file names no subsystems; reactions are grouped by the subsystem or pathway that their identifiers have in BiGG, VMH, KEGG or MetaCyc, so a group may be only a fragment of its pathway.

1. 5-fluorouridine:phosphate alpha-D-ribosyltransferase (rxn11757), EC 2.4.2.3
   Ribose 1-phosphate + 5-FU <=> Phosphate + H+ + 5-Fluorouridine  (cytosol)

2. 5-fluorouridine monophosphate:diphosphate (rxn11759), EC 2.4.2.10
   PRPP + 5-FU => PPi + 5-Fluorouridine monophosphate  (cytosol)

3. 6-thioinosine 5'-monophosphate:diphosphate (rxn11765), EC 2.4.2.8
   PRPP + Mercaptopurine <=> PPi + 6-Thioinosine 5'-monophosphate  (cytosol)

4. 6-thioinosine 5'-monophosphate:NAD+ oxidoreductase (rxn11768), EC 1.1.1.205
   H2O + NAD + 6-Thioinosine 5'-monophosphate <=> NADH + H+ + 6-Thioxanthine 5'-monophosphate  (cytosol)

5. 6-methylthiopurine 5'-monophosphate ribonucleotide:diphosphate (rxn11766), EC 2.4.2.8
   PRPP + 6-Methylmercaptopurine => PPi + 6-Methylthioinosine-5'-monophosphate  (cytosol)

6. 6-thioguanosine monophosphate:diphosphate (rxn11773), EC 2.4.2.8
   PRPP + Thioguanine <=> PPi + 6-Thioguanosine monophosphate  (cytosol)

7. 6-thioxanthine 5'-monophosphate:L-glutamine amido-ligase (rxn11772), EC 6.3.5.2
   PPi + AMP + L-Glutamate + H+ + 6-Thioguanosine monophosphate => H2O + ATP + L-Glutamine + 6-Thioxanthine 5'-monophosphate  (cytosol)

8. SN38 glucuronide glucuronosohydrolase (rxn11788), EC 3.2.1.31
   H2O + SN-38G => Glucuronate + SN-38  (cytosol)